One subsystem of Path2Models BMID000000142153, a genome-scale metabolic model of Felis catus: 22 reactions and 32 genes.
The model assigns no subsystems; reactions are grouped by the KEGG pathway of their KEGG reaction, so a group may be only a fragment of its pathway. Arrows are two-way because the pipeline did not curate directions.

reaction | equation | compartment | EC | gene rule | PMID
D-fructose-1,6-bisphosphate D-glyceraldehyde-3-phosphate-lyase (glycerone-phosphate-forming) | D-fructofuranose 1,6-bisphosphate(4-) <=> D-glyceraldehyde 3-phosphate + glycerone phosphate | intracellular | 4.1.2.13 | ALDOB or ALDOC or ALDOA | -
D-glyceraldehyde-3-phosphate aldose-ketose-isomerase | glycerone phosphate <=> D-glyceraldehyde 3-phosphate | intracellular | 5.3.1.1 | TPI1 | -
D-Fructose 1-phosphate D-glyceraldehyde-3-phosphate-lyase | D-glyceraldehyde + glycerone phosphate <=> D-fructofuranose 1-phosphate(2-) | intracellular | 4.1.2.13 | ALDOB or ALDOC or ALDOA | -
ATP:D-fructose 1-phosphotransferase | H(+) + ADP + D-fructofuranose 1-phosphate(2-) <=> beta-D-fructofuranose + ATP | intracellular | 2.7.1.3 | KHK | -
D-Glucitol:NAD+ 2-oxidoreductase | H(+) + NADH(2-) + beta-D-fructofuranose <=> D-glucitol + NAD(+) | intracellular | 1.1.1.12, 1.1.1.14, 1.1.1.15, 1.1.1.9 | SORD | -
D-Glucitol:NADP+ 1-oxidoreductase | H(+) + NADPH + alpha-D-glucose <=> D-glucitol + NADP(+) | intracellular | 1.1.1.21 | AKR1B1 | -
GDP-L-fucose:NADP+ 4-oxidoreductase (3,5-epimerizing) | H(+) + GDP-4-dehydro-6-deoxy-alpha-D-mannose(2-) + NADPH <=> GDP-beta-L-fucose(2-) + NADP(+) | intracellular | 1.1.1.271 | GFUS | -
GTP:beta-L-fucose-1-phosphate guanylyltransferase | H(+) + beta-L-fucose 1-phosphate(2-) + GTP <=> diphosphate(3-) + GDP-beta-L-fucose(2-) | intracellular | 2.7.7.30 | FPGT | -
GTP:alpha-D-mannose-1-phosphate guanylyltransferase | H(+) + GTP + alpha-D-mannose 1-phosphate(2-) <=> diphosphate(3-) + GDP-alpha-D-mannose | intracellular | 2.7.7.13 | GMPPB or GMPPA | -
GDP-mannose 4,6-hydro-lyase (GDP-4-dehydro-6-deoxy-D-mannose-forming) | H2O + GDP-4-dehydro-6-deoxy-alpha-D-mannose(2-) <=> GDP-alpha-D-mannose | intracellular | 4.2.1.47 | GMDS | -
GDP:D-mannose-1-phosphate guanylyltransferase | H(+) + GDP-alpha-D-mannose + phosphate <=> H(+) + GDP(2-) + alpha-D-mannose 1-phosphate(2-) | intracellular | 2.7.7.22 | GMPPB or GMPPA | -
D-mannose 6-phosphate 1,6-phosphomutase | alpha-D-mannose 1-phosphate(2-) <=> D-mannopyranose 6-phosphate(2-) | intracellular | 5.4.2.8 | PMM1 or PMM2 | -
ATP:D-mannose 6-phosphotransferase | H(+) + D-mannopyranose 6-phosphate(2-) + ADP <=> D-mannopyranose + ATP | intracellular | 2.7.1.1, 2.7.1.7 | HK3 or HK2 or HKDC1 or HK1 | -
Protein-N(pai)-phosphohistidine:sugar N(pai)-phosphotransferase | 2 H(+) + D-mannopyranose 6-phosphate(2-) + Protein histidine <=> D-mannopyranose + Protein N(pi)-phospho-L-histidine | intracellular | 2.7.1.69 | HK3 or HK2 or HKDC1 or HK1 | -
Protein-N(pai)-phosphohistidine:sugar N(pai)-phosphotransferase | 2 H(+) + Protein histidine + D-fructofuranose 1-phosphate(2-) <=> beta-D-fructofuranose + Protein N(pi)-phospho-L-histidine | intracellular | 2.7.1.69 | KHK | -
D-Fructose 2-phosphate phosphatase | H2O + beta-D-fructofuranose 2-phosphate(2-) <=> beta-D-fructofuranose + phosphate | intracellular | 3.1.3.- | MTMR7 or MTMR6 | -
ATP:D-fructose 6-phosphotransferase | H(+) + ADP + beta-D-fructofuranose 6-phosphate(2-) <=> beta-D-fructofuranose + ATP | intracellular | 2.7.1.1, 2.7.1.4 | HK3 or HK2 or HKDC1 or HK1 | -
D-mannose-6-phosphate aldose-ketose-isomerase | beta-D-fructofuranose 6-phosphate(2-) <=> D-mannopyranose 6-phosphate(2-) | intracellular | 5.3.1.8 | MPI | -
ATP:D-fructose-6-phosphate 1-phosphotransferase | H(+) + D-fructofuranose 1,6-bisphosphate(4-) + ADP <=> ATP + beta-D-fructofuranose 6-phosphate(2-) | intracellular | 2.7.1.11 | PFKM or PFKL or PFKP or FBP2 or FBP1 | -
D-Fructose-1,6-bisphosphate 1-phosphohydrolase | H2O + D-fructofuranose 1,6-bisphosphate(4-) <=> beta-D-fructofuranose 6-phosphate(2-) + phosphate | intracellular | 3.1.3.11 | FBP2 or FBP1 or PFKM or PFKL or PFKP | -
beta-D-fructose-2,6-bisphosphate 2-phosphohydrolase | H2O + beta-D-fructofuranose 2,6-bisphosphate(4-) <=> beta-D-fructofuranose 6-phosphate(2-) + phosphate | intracellular | 3.1.3.25, 3.1.3.46 | PFKFB4 or PFKFB2 or TIGAR or PFKFB1 or PFKFB3 | -
ATP:6-deoxy-L-galactose 1-phosphotransferase | H(+) + beta-L-fucose 1-phosphate(2-) + ADP <=> ATP + L-fucose | intracellular | 2.7.1.52 | FCSK | -

Genes: ALDOB, ALDOC, ALDOA, TPI1, PFKM, PFKL, PFKP, FBP2, FBP1, AKR1B1, SORD, KHK, MTMR7, MTMR6, HK3, HK2, HKDC1, HK1, PFKFB4, PFKFB2, TIGAR, PFKFB1, PFKFB3, MPI, PMM1, PMM2, FPGT, GFUS, GMDS, GMPPB, GMPPA, FCSK

Subsystem: Fructose and mannose metabolism